Methylglyoxal Metabolism in Clostridium perfringens ATCC 13124
Subsystem of EMBL GEMs Clostridium perfringens ATCC 13124, a genome-scale metabolic model of Clostridium perfringens ATCC 13124. It holds 4 reactions and 6 genes.
The model file names no subsystems; reactions are grouped by the subsystem or pathway that their identifiers have in BiGG, VMH, KEGG or MetaCyc, so a group may be only a fragment of its pathway.

1. Lacaldehyde reductase (R-propane-1,2-diol forming), EC 1.1.1.77
   H+ + D-Lactaldehyde + NADH ⇌ (R)-Propane-1,2-diol + NAD+  (cytosol)
   Genes: WP_004457104.1

2. Methylglyoxal synthase, EC 4.2.3.3
   Dihydroxyacetone phosphate → Methylglyoxal + Phosphate  (cytosol)
   Genes: I6G60_RS08735 [WP_003460604_1] or I6G60_RS10355 [WP_003476019_1] (can also be spontaneous)

3. Lactoylglutathione lyase, EC 4.4.1.5
   Reduced glutathione + Methylglyoxal → (R)-S-Lactoylglutathione  (cytosol)
   Genes: gloA2 [WP_003455372_1] or gloA [WP_003455401_1]

4. Hydroxyacylglutathione hydrolase, EC 3.1.2.6
   H2O + (R)-S-Lactoylglutathione → Reduced glutathione + H+ + D-Lactate  (cytosol)
   Genes: I6G60_RS05665 [WP_011591002_1]